Valine, leucine and isoleucine degradation in Clostridium bolteae 90A9
Subsystem of EMBL GEMs Clostridium bolteae 90A9, a genome-scale metabolic model of Clostridium bolteae 90A9. It holds 4 reactions and 2 genes.
The model file names no subsystems; reactions are grouped by the subsystem or pathway that their identifiers have in BiGG, VMH, KEGG or MetaCyc, so a group may be only a fragment of its pathway.

1. 2 Methylprop 2 enoyl CoA  2 Methylbut 2 enoyl CoA, EC 4.2.1.17
   H2O + Trans-2-Methylbut-2-enoyl-CoA ⇌ (S)-3-Hydroxy-2-methylbutyryl-CoA  (cytosol)
   Genes: WP_002576003.1

2. 3 hydroxyacyl CoA dehydrogenase  2 Methylacetoacetyl CoA, EC 1.1.1.35
   NAD+ + (S)-3-Hydroxy-2-methylbutyryl-CoA ⇌ H+ + NADH + 2-Methyl-3-acetoacetyl-CoA  (cytosol)

3. 2-Methylacetyl-CoA thiolase, EC 2.3.1.9
   CoA + 2-Methyl-3-acetoacetyl-CoA → Acetyl-CoA + Propanoyl-CoA  (cytosol)
   Genes: HMPREF1085_RS14840 [WP_002565501_1]

4. 2-oxoisovalerate dehydrogenase (acylating; 3-methyl-2-oxopentanoate), EC 1.2.1.25
   (S)-3-Methyl-2-oxopentanoate + CoA + NAD+ → CO2 + NADH + 2-Methylbutanoyl-CoA  (cytosol)